# Starch and sucrose metabolism - Enterococcus faecalis Symbioflor 1
KEGG pathway efs00500
Organism: Enterococcus faecalis Symbioflor 1 (Prokaryotes > Bacteria > Bacilli > Enterococcus)
Derived from the reference map by orthology, which does not show that the pathway is active here.
Class: Metabolism > Carbohydrate metabolism

Reactions
  D-Glucose 1-phosphate => UDP-glucose. UTP + D-Glucose 1-phosphate <=> Diphosphate + UDP-glucose (R00289, EC 2.7.7.9). Catalysed by UTP--glucose-1-phosphate uridylyltransferase: galU (EFS1_1556).
  D-Glucose 1-phosphate <=> D-Glucose 6-phosphate (R08639, EC 5.4.2.2). Catalysed by phosphoglucomutase: pgmA (EFS1_1950).
  D-Glucose => D-Glucose 6-phosphate. ATP + D-Glucose <=> ADP + D-Glucose 6-phosphate (R00299, EC 2.7.1.2). Catalysed by glucokinase: glcK (EFS1_2251).
  beta-D-Glucose 1-phosphate <=> D-Glucose 6-phosphate (R11310, EC 5.4.2.6). Catalysed by beta-phosphoglucomutase: pgmB (EFS1_0780), EFS1_2584.
  D-Glucose 6-phosphate <=> D-Fructose 6-phosphate (R00771, EC 5.3.1.9). Catalysed by glucose-6-phosphate isomerase: pgi (EFS1_1241).
  alpha,alpha-Trehalose => alpha,alpha'-Trehalose 6-phosphate. alpha,alpha-Trehalose + Protein N(pi)-phospho-L-histidine <=> alpha,alpha'-Trehalose 6-phosphate + Protein histidine (R02780, EC 2.7.1.201). Catalysed by sugar PTS system EIIA component: EFS1_1963; trehalose PTS system EIIBC or EIIBCA component: EFS1_1872.
  Cellobiose => D-Glucose. Cellobiose + H2O <=> 2 D-Glucose (R00306, EC 3.2.1.21). Catalysed by beta-glucosidase: EFS1_1061.
  Cellobiose => 6-Phospho-beta-D-glucosyl-(1,4)-D-glucose. Protein N(pi)-phospho-L-histidine + Cellobiose <=> Protein histidine + 6-Phospho-beta-D-glucosyl-(1,4)-D-glucose (R11172, EC 2.7.1.205). Catalysed by cellobiose PTS system EIIA component: EFS1_0845; cellobiose PTS system EIIB component: EFS1_0839, EFS1_0844, EFS1_0987, EFS1_1579; cellobiose PTS system EIIC component: EFS1_0029, EFS1_0233, EFS1_0368, EFS1_0662, EFS1_0840, EFS1_0846, EFS1_0988, EFS1_1286, EFS1_2688.
  6-Phospho-beta-D-glucosyl-(1,4)-D-glucose => D-Glucose 6-phosphate + D-Glucose. 6-Phospho-beta-D-glucosyl-(1,4)-D-glucose + H2O <=> D-Glucose + D-Glucose 6-phosphate (R00839, EC 3.2.1.86). Catalysed by 6-phospho-beta-glucosidase: EFS1_0031, licH (EFS1_1236); 6-phospho-beta-glucosidase: bglH-1 (EFS1_0210), EFS1_0211, EFS1_0232, EFS1_0847, EFS1_1066, EFS1_1360, bglH-2 (EFS1_2073), bglH-3 (EFS1_2440).
  Cellodextrin => Cellobiose + D-Glucose. Cellodextrin + (n-2) H2O <=> (n-2) D-Glucose + Cellobiose (R02887, EC 3.2.1.21). Catalysed by beta-glucosidase: EFS1_1061.
  Starch <=> Dextrin + Maltose (R02112, EC 3.2.1.133). Catalysed by cyclomaltodextrinase / maltogenic alpha-amylase / neopullulanase: EFS1_1167.
  Maltose => D-Glucose. Maltose + H2O <=> 2 D-Glucose (R00028, EC 3.2.1.20). Catalysed by alpha-glucosidase: EFS1_1169, EFS1_1356.
  Maltose => D-Glucose + beta-D-Glucose 1-phosphate. Maltose + Orthophosphate <=> D-Glucose + beta-D-Glucose 1-phosphate (R01555, EC 2.4.1.8). Catalysed by maltose phosphorylase: EFS1_0781.
  Maltose => Maltose 6'-phosphate. Protein N(pi)-phospho-L-histidine + Maltose <=> Protein histidine + Maltose 6'-phosphate (R04111, EC 2.7.1.208). Catalysed by sugar PTS system EIIA component: EFS1_1963; maltose/glucose PTS system EIICB component: malX (EFS1_0025); maltose PTS system EIICB or EIICBA component: EFS1_0782.
  Maltose 6'-phosphate => Maltose. Maltose 6'-phosphate + H2O <=> Maltose + Orthophosphate (R10486, EC 3.1.3.90). Catalysed by maltose 6'-phosphate phosphatase: EFS1_0783.
  Cyclomaltodextrin => Maltodextrin. Cyclomaltodextrin + H2O <=> Maltodextrin (R03122, EC 3.2.1.54). Catalysed by cyclomaltodextrinase / maltogenic alpha-amylase / neopullulanase: EFS1_1167.
  Maltodextrin => Maltose. Maltodextrin + H2O <=> Maltose (R11262, EC 3.2.1.133). Catalysed by cyclomaltodextrinase / maltogenic alpha-amylase / neopullulanase: EFS1_1167.
  Sucrose => D-Glucose + D-Fructose. Sucrose + H2O <=> D-Fructose + D-Glucose (R00801, EC 3.2.1.20, 3.2.1.26). Catalysed by alpha-glucosidase: EFS1_1169, EFS1_1356; beta-fructofuranosidase: EFS1_1357.
  D-Fructose => D-Fructose 6-phosphate. ATP + D-Fructose <=> ADP + D-Fructose 6-phosphate (R00760, EC 2.7.1.4). Catalysed by fructokinase: EFS1_1002.
  Sucrose => Sucrose 6-phosphate. Sucrose + Protein N(pi)-phospho-L-histidine <=> Sucrose 6-phosphate + Protein histidine (R00811, EC 2.7.1.211). Catalysed by sucrose PTS system EIIBCA or EIIBC component: EFS1_1355, EFS1_1960.
  Sucrose 6-phosphate => D-Fructose + D-Glucose 6-phosphate. Sucrose 6-phosphate + H2O <=> D-Fructose + D-Glucose 6-phosphate (R03921, EC 3.2.1.26). Catalysed by beta-fructofuranosidase: EFS1_1357.
  beta-D-Glucoside => D-Glucose. beta-D-Glucoside + H2O <=> D-Glucose + ROH (R03527, EC 3.2.1.21). Catalysed by beta-glucosidase: EFS1_1061.
